One subsystem of GCA_900106755.1 (dienerlab/2026_strain_course), a genome-scale metabolic model of an organism or community that the file does not name: 44 reactions and 5 genes.

1. Butanoate:CoA ligase (AMP-forming), EC 6.2.1.2, 6.2.1.3
   ATP + CoA + Butyrate → H+ + AMP + PPi + Butyryl-CoA  (cytosol)
   Genes: FNNN01000009_1_146 or FNNN01000023_1_63 or FNNN01000042_1_7

2. Palmitate:CoA ligase (AMP-forming), EC 6.2.1.2, 6.2.1.3
   ATP + CoA + Palmitate → H+ + AMP + PPi + Palmitoyl-CoA  (cytosol)
   Genes: FNNN01000009_1_146 or FNNN01000023_1_63 or FNNN01000042_1_7

3. acyl-CoA oxidase (hexadecanoyl-CoA), peroxisomal, EC 1.3.3.6
   O2 + Palmitoyl-CoA → H2O2 + (2E)-Hexadecenoyl-CoA  (cytosol)
   Genes: FNNN01000041_1_5

4. 4-Coumarate:CoA ligase (AMP-forming), EC 6.2.1.12
   ATP + CoA + 4-Coumarate → H+ + AMP + PPi + 4-Coumaroyl-CoA  (cytosol)
   Genes: FNNN01000022_1_8

5. Caffeate:CoA ligase (AMP-forming), EC 6.2.1.12
   ATP + CoA + Caffeate → H+ + AMP + PPi + Caffeoyl-CoA  (cytosol)
   Genes: FNNN01000022_1_8

6. Ferulate:CoA ligase (AMP-forming), EC 6.2.1.34
   ATP + CoA + Ferulate → H+ + AMP + PPi + Feruloyl-CoA  (cytosol)
   Genes: FNNN01000022_1_8 or FNNN01000023_1_63

7. Sinapate:CoA ligase (AMP-forming), EC 6.2.1.12
   ATP + CoA + Sinapate → H+ + AMP + PPi + Sinapoyl-CoA  (cytosol)
   Genes: FNNN01000022_1_8

8. trans-Cinnamate:CoA ligase (AMP-forming), EC 6.2.1.12
   ATP + CoA + (E)-Cinnamate → H+ + AMP + PPi + Cinnamoyl-CoA  (cytosol)
   Genes: FNNN01000022_1_8

9. 4-coumarate:CoA ligase (AMP-forming), EC 6.2.1.12
   ATP + CoA + 5-Hydroxyferulate → AMP + PPi + 5-Hydroxyferuloyl-CoA  (cytosol)
   Genes: FNNN01000022_1_8

10. FACOAL140(ISO), EC 6.2.1.2, 6.2.1.3
   ATP + CoA + fa1 → AMP + PPi + fa1coa  (cytosol)
   Genes: FNNN01000009_1_146 or FNNN01000023_1_63 or FNNN01000042_1_7

11. FACOAL150(anteiso), EC 6.2.1.2, 6.2.1.3
   ATP + CoA + fa4 → AMP + PPi + fa4coa  (cytosol)
   Genes: FNNN01000009_1_146 or FNNN01000023_1_63 or FNNN01000042_1_7

12. FACOAL150(ISO), EC 6.2.1.2, 6.2.1.3
   ATP + CoA + fa3 → AMP + PPi + fa3coa  (cytosol)
   Genes: FNNN01000009_1_146 or FNNN01000023_1_63 or FNNN01000042_1_7

13. FACOAL160(ISO), EC 6.2.1.2, 6.2.1.3
   ATP + CoA + fa6 → AMP + PPi + fa6coa  (cytosol)
   Genes: FNNN01000009_1_146 or FNNN01000023_1_63 or FNNN01000042_1_7

14. FACOAL170(anteiso), EC 6.2.1.2, 6.2.1.3
   ATP + CoA + fa12 → AMP + PPi + fa12coa  (cytosol)
   Genes: FNNN01000009_1_146 or FNNN01000023_1_63 or FNNN01000042_1_7

15. FACOAL170(ISO), EC 6.2.1.2, 6.2.1.3
   ATP + CoA + fa11 → AMP + PPi + fa11coa  (cytosol)
   Genes: FNNN01000009_1_146 or FNNN01000023_1_63 or FNNN01000042_1_7

16. acyl-coenzyme A ligase, EC 6.2.1.2, 6.2.1.3
   ATP + CoA + Myristic acid → H+ + AMP + PPi + Myristoyl-CoA  (cytosol)
   Genes: FNNN01000009_1_146 or FNNN01000023_1_63 or FNNN01000042_1_7

17. acyl-CoA oxidase, EC 1.3.3.6
   O2 + Myristoyl-CoA → H2O2 + (2E)-Tetradecenoyl-CoA  (cytosol)
   Genes: FNNN01000041_1_5

18. fatty-acid-CoA ligase (decanoate transport via vectoral Co-A coupling), EC 6.2.1.2, 6.2.1.3
   ATP [cytosol] + CoA [cytosol] + H+ [extracellular space] + Decanoate [extracellular space] → 2 H+ [cytosol] + AMP [cytosol] + PPi [cytosol] + Decanoyl-CoA [cytosol]
   Genes: FNNN01000009_1_146 or FNNN01000023_1_63 or FNNN01000042_1_7

19. acyl-CoA oxidase (decanoyl-CoA), peroxisomal, EC 1.3.3.6
   O2 + Decanoyl-CoA → H2O2 + (2E)-Decenoyl-CoA  (cytosol)
   Genes: FNNN01000041_1_5

20. fatty-acid-CoA ligase (dodecanoate transport via vectoral Co-A coupling), EC 6.2.1.2, 6.2.1.3
   ATP [cytosol] + CoA [cytosol] + H+ [extracellular space] + ddca [extracellular space] → 2 H+ [cytosol] + AMP [cytosol] + PPi [cytosol] + Lauroyl-CoA [cytosol]
   Genes: FNNN01000009_1_146 or FNNN01000023_1_63 or FNNN01000042_1_7

21. acyl-CoA oxidase (dodecanoyl-CoA), peroxisomal, EC 1.3.3.6
   O2 + Lauroyl-CoA → H2O2 + (2E)-Dodecenoyl-CoA  (cytosol)
   Genes: FNNN01000041_1_5

22. fatty-acid-CoA ligase (tetradecanoate transport via vectoral Co-A coupling), EC 6.2.1.2, 6.2.1.3
   ATP [cytosol] + CoA [cytosol] + H+ [extracellular space] + Myristic acid [extracellular space] → 2 H+ [cytosol] + AMP [cytosol] + PPi [cytosol] + Myristoyl-CoA [cytosol]
   Genes: FNNN01000009_1_146 or FNNN01000023_1_63 or FNNN01000042_1_7

23. fatty-acid-CoA ligase (tetradecenoate transport via vectoral Co-A coupling), EC 6.2.1.2, 6.2.1.3
   ATP [cytosol] + CoA [cytosol] + H+ [extracellular space] + tetradecenoate [extracellular space] → H+ [cytosol] + AMP [cytosol] + PPi [cytosol] + Tetradecenoyl-CoA [cytosol]
   Genes: FNNN01000009_1_146 or FNNN01000023_1_63 or FNNN01000042_1_7

24. fatty-acid-CoA ligase (hexadecanoate transport via vectoral Co-A coupling), EC 6.2.1.2, 6.2.1.3
   ATP [cytosol] + CoA [cytosol] + H+ [extracellular space] + Palmitate [extracellular space] → 2 H+ [cytosol] + AMP [cytosol] + PPi [cytosol] + Palmitoyl-CoA [cytosol]
   Genes: FNNN01000009_1_146 or FNNN01000023_1_63 or FNNN01000042_1_7

25. fatty-acid-CoA ligase (hexadecenoate transport via vectoral Co-A coupling), EC 6.2.1.2, 6.2.1.3
   ATP [cytosol] + CoA [cytosol] + H+ [extracellular space] + hexadecenoate [extracellular space] → H+ [cytosol] + AMP [cytosol] + PPi [cytosol] + Hexadecenoyl-CoA [cytosol]
   Genes: FNNN01000009_1_146 or FNNN01000023_1_63 or FNNN01000042_1_7

26. fatty-acid-CoA ligase (octadecanoate transport via vectoral Co-A coupling), EC 6.2.1.2, 6.2.1.3
   ATP [cytosol] + CoA [cytosol] + H+ [extracellular space] + ocdca [extracellular space] → 2 H+ [cytosol] + AMP [cytosol] + PPi [cytosol] + strcoa [cytosol]
   Genes: FNNN01000009_1_146 or FNNN01000023_1_63 or FNNN01000042_1_7

27. acyl-CoA oxidase (octadecanoyl-CoA), peroxisomal, EC 1.3.3.6
   H+ + O2 + strcoa → H2O2 + (2E)-Octadecenoyl-CoA  (cytosol)
   Genes: FNNN01000041_1_5

28. fatty-acid-CoA ligase (octadecenoate transport via vectoral Co-A coupling), EC 6.2.1.2, 6.2.1.3
   ATP [cytosol] + CoA [cytosol] + H+ [extracellular space] + octadecenoate [extracellular space] → H+ [cytosol] + AMP [cytosol] + PPi [cytosol] + Octadecenoyl-CoA [cytosol]
   Genes: FNNN01000009_1_146 or FNNN01000023_1_63 or FNNN01000042_1_7

29. fatty-acid-CoA ligase (hexanoate transport via vectoral Co-A coupling), EC 6.2.1.2, 6.2.1.3
   ATP [cytosol] + CoA [cytosol] + H+ [extracellular space] + Hexanoate [extracellular space] → 2 H+ [cytosol] + AMP [cytosol] + PPi [cytosol] + Hexanoyl-CoA [cytosol]
   Genes: FNNN01000009_1_146 or FNNN01000023_1_63 or FNNN01000042_1_7

30. fatty-acid-CoA ligase (octanoate transport via vectoral Co-A coupling), EC 6.2.1.2, 6.2.1.3
   ATP [cytosol] + CoA [cytosol] + H+ [extracellular space] + octanoate [extracellular space] → 2 H+ [cytosol] + AMP [cytosol] + PPi [cytosol] + Octanoyl-CoA [cytosol]
   Genes: FNNN01000009_1_146 or FNNN01000023_1_63 or FNNN01000042_1_7

31. octanoyl-CoA ligase, EC 6.2.1.2, 6.2.1.3
   ATP + CoA + octanoate → H+ + AMP + PPi + Octanoyl-CoA  (cytosol)
   Genes: FNNN01000009_1_146 or FNNN01000023_1_63 or FNNN01000042_1_7

32. fatty-acid--CoA ligase (octadecynoate), EC 6.2.1.2, 6.2.1.3
   ATP + CoA + octadecynoate → AMP + PPi + Octadecynoyl-CoA  (cytosol)
   Genes: FNNN01000009_1_146 or FNNN01000023_1_63 or FNNN01000042_1_7

33. acyl-coenzyme A ligase, EC 6.2.1.2, 6.2.1.3
   ATP + CoA + ocdca → H+ + AMP + PPi + strcoa  (cytosol)
   Genes: FNNN01000009_1_146 or FNNN01000023_1_63 or FNNN01000042_1_7

34. acyl-coenzyme A ligase, EC 6.2.1.2, 6.2.1.3
   ATP + CoA + ddca → H+ + AMP + PPi + Lauroyl-CoA  (cytosol)
   Genes: FNNN01000009_1_146 or FNNN01000023_1_63 or FNNN01000042_1_7

35. fatty-acid--CoA ligase (decanoate), peroxisomal, EC 6.2.1.2, 6.2.1.3
   ATP + CoA + Decanoate → H+ + AMP + PPi + Decanoyl-CoA  (cytosol)
   Genes: FNNN01000009_1_146 or FNNN01000023_1_63 or FNNN01000042_1_7

36. fatty-acid--CoA ligase (Iso-C16:1), EC 6.2.1.2, 6.2.1.3
   ATP + CoA + Fatty acid (Iso-C16:1) ⇌ H+ + AMP + PPi + Iso-C16:1 CoA  (cytosol)
   Genes: FNNN01000009_1_146 or FNNN01000023_1_63 or FNNN01000042_1_7

37. fatty-acid--CoA ligase (anteiso-C17:1), EC 6.2.1.2, 6.2.1.3
   ATP + CoA + Fatty acid (Anteiso-C17:1) ⇌ H+ + AMP + PPi + Anteiso-C17:1 CoA  (cytosol)
   Genes: FNNN01000009_1_146 or FNNN01000023_1_63 or FNNN01000042_1_7

38. fatty-acid--CoA ligase (Iso-C17:1), EC 6.2.1.2, 6.2.1.3
   ATP + CoA + Fatty acid (Iso-C17:1) ⇌ H+ + AMP + PPi + Iso-C17:1 CoA  (cytosol)
   Genes: FNNN01000009_1_146 or FNNN01000023_1_63 or FNNN01000042_1_7

39. fatty-acid--CoA ligase (Iso-C14:0), EC 6.2.1.2, 6.2.1.3
   ATP + CoA + fa1 → AMP + PPi + Iso-C14:0 CoA  (cytosol)
   Genes: FNNN01000009_1_146 or FNNN01000023_1_63 or FNNN01000042_1_7

40. fatty-acid--CoA ligase (anteiso-C15:0), EC 6.2.1.2, 6.2.1.3
   ATP + CoA + fa4 → AMP + PPi + Anteiso-C15:0 CoA  (cytosol)
   Genes: FNNN01000009_1_146 or FNNN01000023_1_63 or FNNN01000042_1_7

41. fatty-acid--CoA ligase (Iso-C15:0), EC 6.2.1.2, 6.2.1.3
   ATP + CoA + fa3 → AMP + PPi + Iso-C15:0 CoA  (cytosol)
   Genes: FNNN01000009_1_146 or FNNN01000023_1_63 or FNNN01000042_1_7

42. fatty-acid--CoA ligase (Iso-C16:0), EC 6.2.1.2, 6.2.1.3
   ATP + CoA + fa6 → AMP + PPi + Iso-C16:0 CoA  (cytosol)
   Genes: FNNN01000009_1_146 or FNNN01000023_1_63 or FNNN01000042_1_7

43. fatty-acid--CoA ligase (Iso-C17:0), EC 6.2.1.2, 6.2.1.3
   ATP + CoA + fa11 → AMP + PPi + Iso-C17:0 CoA  (cytosol)
   Genes: FNNN01000009_1_146 or FNNN01000023_1_63 or FNNN01000042_1_7

44. acyl coa transferase (c18:1(c9)), EC 6.2.1.2, 6.2.1.3
   ATP + CoA + Oleate → H+ + AMP + PPi + cis-octadec-9-enoyl-coa  (cytosol)
   Genes: FNNN01000009_1_146 or FNNN01000023_1_63 or FNNN01000042_1_7

Genes: FNNN01000009_1_146, FNNN01000023_1_63, FNNN01000042_1_7, FNNN01000022_1_8, FNNN01000041_1_5

Subsystem: 6-gingerol analog biosynthesis (engineered)